Tetrahydrobiopterin metabolism in Streptococcus pneumoniae P1031
Subsystem of AGORA2 Streptococcus pneumoniae P1031, a genome-scale metabolic model of Streptococcus pneumoniae P1031, version 2.01. It holds 3 reactions and 2 genes.

reaction | equation | compartment | EC | gene rule | PMID
6, 7-Dihydropteridine Reductase | 6,7-dihydrobiopterin + proton + Nicotinamide adenine dinucleotide - reduced → Nicotinamide adenine dinucleotide + 5,6,7,8-tetrahydrobiopterin | cytosol | 1.5.1.34 | SPP_RS03130 | -
GTP Cyclohydrolase I | GTP + Water → 7,8-dihydroneopterin 3-triphosphate(4-) + Formate + proton | cytosol | 3.5.4.16 | 488223.4.356_1.peg | -
NADPH:6, 7-Dihydropteridine Oxidoreductase Ec:1.5.1.34 | 6,7-dihydrobiopterin + proton + Nicotinamide adenine dinucleotide phosphate - reduced → Nicotinamide adenine dinucleotide phosphate + 5,6,7,8-tetrahydrobiopterin | cytosol | - | SPP_RS03130 | -

Genes: SPP_RS03130, 488223.4.356_1.peg